370_genome (pavan-kumar-s/community_modelling): molybdenum cofactor biosynthesis
Organism: an organism or community that the file does not name
3 reactions and 38 genes.

1. ATP phosphohydrolase (protein-secreting), EC 7.6.2.2, 3.6.3.44
   H2O + ATP -> H+ + ADP + Phosphate  (cytosol)
   Genes: (NODE_1_911130_908266 and (NODE_1_1170925_1169240 or NODE_1_583879_584742 or NODE_1_495699_496640 or NODE_1_346601_345762 or NODE_1_1120526_1119153 or NODE_1_232847_233662 or NODE_1_136682_137443 or NODE_1_511990_512814 or NODE_1_112730_113473 or NODE_1_233730_234515 or NODE_1_1141759_1141013 or NODE_2_648113_646245 or NODE_2_645998_644211 or NODE_2_233839_232064 or NODE_2_631911_630004 or NODE_2_343845_343096 or NODE_2_231716_229923 or NODE_2_121357_119819 or NODE_2_622816_621173 or NODE_2_78955_79710 or NODE_2_138198_137458 or NODE_2_65763_65044 or NODE_2_300305_299544 or NODE_2_329196_330677 or NODE_3_499146_500021 or NODE_3_467493_468266) and NODE_3_135113_133578 and NODE_3_132459_131095 and NODE_3_133469_132582 and NODE_3_79444_78668) or NODE_2_594363_593176

2. ABC-type manganese permease complex, EC 3.6.3.35, 3.A.1.15.-, 7.2.2.c
   H2O [cytosol] + ATP [cytosol] + Mn2+ [extracellular space] -> H+ [cytosol] + ADP [cytosol] + Phosphate [cytosol] + Mn2+ [cytosol]
   Genes: NODE_1_583879_584742 or NODE_1_1170925_1169240 or NODE_2_322599_321049 or NODE_2_121357_119819 or NODE_2_300305_299544 or NODE_2_329196_330677 or NODE_3_499149_500273 or NODE_1_300511_297887 or NODE_2_668113_669609 or NODE_3_506640_509549 or NODE_3_3180_1999

3. ATP phosphohydrolase (molybdate-importing), EC 3.6.3.29, 3.A.1.8.-
   H2O [cytosol] + ATP [cytosol] + Molybdate [extracellular space] -> H+ [cytosol] + ADP [cytosol] + Phosphate [cytosol] + Molybdate [cytosol]
   Genes: NODE_1_583879_584742 or NODE_1_1170925_1169240 or NODE_2_322599_321049 or NODE_2_121357_119819 or NODE_2_300305_299544 or NODE_2_329196_330677 or NODE_3_499149_500273

Genes: NODE_1_911130_908266, NODE_1_1170925_1169240, NODE_1_583879_584742, NODE_1_495699_496640, NODE_1_346601_345762, NODE_1_1120526_1119153, NODE_1_232847_233662, NODE_1_136682_137443, NODE_1_511990_512814, NODE_1_112730_113473, NODE_1_233730_234515, NODE_1_1141759_1141013, NODE_2_648113_646245, NODE_2_645998_644211, NODE_2_233839_232064, NODE_2_631911_630004, NODE_2_343845_343096, NODE_2_231716_229923, NODE_2_121357_119819, NODE_2_622816_621173, NODE_2_78955_79710, NODE_2_138198_137458, NODE_2_65763_65044, NODE_2_300305_299544, NODE_2_329196_330677, NODE_3_499146_500021, NODE_3_467493_468266, NODE_3_135113_133578, NODE_3_132459_131095, NODE_3_133469_132582, NODE_3_79444_78668, NODE_2_594363_593176, NODE_2_322599_321049, NODE_3_499149_500273, NODE_1_300511_297887, NODE_2_668113_669609, NODE_3_506640_509549, NODE_3_3180_1999